# Lysine biosynthesis - Bacillus sp. PGP15
KEGG pathway bapp00300
Organism: Bacillus sp. PGP15 (Prokaryotes > Bacteria > Bacilli > Bacillus)
Derived from the reference map by orthology, which does not show that the pathway is active here.
Only part of this genome's gene assignments is listed here.
Class: Metabolism > Amino acid metabolism

Reactions
* (2S,4S)-4-Hydroxy-2,3,4,5-tetrahydrodipicolinate => 2,3,4,5-Tetrahydrodipicolinate. 2,3,4,5-Tetrahydrodipicolinate + NAD+ + H2O <=> (2S,4S)-4-Hydroxy-2,3,4,5-tetrahydrodipicolinate + NADH + H+ (R04198, EC 1.17.1.8). Catalysed by 4-hydroxy-tetrahydrodipicolinate reductase: dapB (MU858_07690).
* (2S,4S)-4-Hydroxy-2,3,4,5-tetrahydrodipicolinate => 2,3,4,5-Tetrahydrodipicolinate. 2,3,4,5-Tetrahydrodipicolinate + NADP+ + H2O <=> (2S,4S)-4-Hydroxy-2,3,4,5-tetrahydrodipicolinate + NADPH + H+ (R04199, EC 1.17.1.8). Catalysed by 4-hydroxy-tetrahydrodipicolinate reductase: dapB.
* 2,3,4,5-Tetrahydrodipicolinate => N-Acetyl-L-2-amino-6-oxopimelate. 2,3,4,5-Tetrahydrodipicolinate + Acetyl-CoA + H2O <=> N-Acetyl-L-2-amino-6-oxopimelate + CoA (R04364, EC 2.3.1.89). Catalysed by tetrahydrodipicolinate N-acetyltransferase: dapD (MU858_19965).
* LL-2,6-Diaminoheptanedioate <=> meso-2,6-Diaminoheptanedioate (R02735, EC 5.1.1.7). Catalysed by diaminopimelate epimerase: dapF (MU858_25145).
* N-Succinyl-LL-2,6-diaminoheptanedioate => LL-2,6-Diaminoheptanedioate. N-Succinyl-LL-2,6-diaminoheptanedioate + H2O <=> Succinate + LL-2,6-Diaminoheptanedioate (R02734, EC 3.5.1.18). Catalysed by succinyl-diaminopimelate desuccinylase: pepV (MU858_23965).

Modules complete in this genome
* Lysine biosynthesis, DAP aminotransferase pathway, aspartate => lysine (M00527)
